One subsystem of EMBL GEMs Leptotrichia goodfellowii DSM 19756, a genome-scale metabolic model of Leptotrichia goodfellowii DSM 19756: 3 reactions.
The model file names no subsystems; reactions are grouped by the subsystem or pathway that their identifiers have in BiGG, VMH, KEGG or MetaCyc, so a group may be only a fragment of its pathway.

1. Dihydroneopterin aldolase
   Dihydroneopterin => Glycolaldehyde + 2 Amino 4 hydroxy 6 hydroxymethyl 7 8 dihydropteridine  (cytosol)

2. Dihydropteroate synthase
   4-Aminobenzoate + 2 Amino 4 hydroxy 6 hydroxymethyl 7 8 dihydropteridine => Dihydropteroate + H2O  (cytosol)

3. PABB, EC 2.6.1.85
   Chorismate + Ammonium => 4-amino-4-deoxychorismate + H2O  (cytosol)

Subsystem: Folate biosynthesis